Sphingolipid metabolism in Lacticaseibacillus rhamnosus
Subsystem of Lactobacillus rhamnosus strain 40f (Tjmoutinho/Lactobacillus), a genome-scale metabolic model of Lacticaseibacillus rhamnosus. It holds 4 reactions and 3 genes.
The model file names no subsystems; reactions are grouped by the subsystem or pathway that their identifiers have in BiGG, VMH, KEGG or MetaCyc, so a group may be only a fragment of its pathway.

- H2O + LacCer ⇌ Galactose + Glucocerebroside in the cytosol. beta-D-Galactosyl-1,4-beta-D-glucosylceramide galactohydrolase (EC 3.2.1.23), encoded by 47715__SBML_DOTcSBML_DOT__peg_._2611.
- H2O + LacCer ⇌ beta D-Galactose + Glucocerebroside in the cytosol. beta-D-Galactosyl-1,4-beta-D-glucosylceramide galactohydrolase (EC 3.2.1.23), encoded by 47715__SBML_DOTcSBML_DOT__peg_._2611.
- H2O + Sphingomyelin ⇌ H+ + Ceramide + Phosphocholine in the cytosol. Sphingomyelin cholinephosphohydrolase (EC 3.1.4.12), encoded by 47715__SBML_DOTcSBML_DOT__peg_._2411.
- Neu5Ac + Cerebroside ⇌ H2O + GM4 in the cytosol. Acylneuraminyl hydrolase (EC 3.2.1.18), encoded by 47715__SBML_DOTcSBML_DOT__peg_._890.